Vitamin B6 metabolism in Enterococcus faecalis TX1346
Subsystem of AGORA2 Enterococcus faecalis TX1346, a genome-scale metabolic model of Enterococcus faecalis TX1346, version 2.01. It holds 7 reactions and 9 genes.

1. 4-Hydroxy-L-threonine synthase (4HTHRS), EC 4.2.3.1
   H2O + O-Phospho-4-hydroxy-L-threonine => 4-Hydroxy-L-threonine + phosphate  (cytosol)
   Genes: WP_002395558.1 or HMPREF9519_RS10110

2. 4-Hydroxy-L-threonine decarboxylase (HTHRDC)
   4-Hydroxy-L-threonine + H+ <=> 3-Aminopropane-1,2-diol + CO2  (cytosol)
   Genes: WP_033657893.1

3. Erythrose 4-phosphate dehydrogenase (E4PD), EC 1.2.1.72
   D-Erythrose 4-phosphate + H2O + NAD+ <=> 4-Phospho-D-erythronate + 2 H+ + NADH  (cytosol)
   Genes: 749516.3.2613.peg

4. Erythronate 4-phosphate (4per) dehydrogenase (PERD), EC 1.1.1.290
   4-Phospho-D-erythronate + NAD+ <=> H+ + NADH + 2-Oxo-3-hydroxy-4-phosphobutanoate  (cytosol)
   Genes: 749516.3.1942_4.peg

5. Pyridoxamine Kinase (PYDAMK), EC 2.7.1.35
   ATP + Pyridoxamine => ADP + H+ + Pyridoxamine 5-phosphate  (cytosol)
   Genes: WP_002395557.1 or HMPREF9519_RS10105

6. Pyridoxal Kinase (PYDXK), EC 2.7.1.35
   ATP + Pyridoxal => ADP + H+ + Pyridoxal 5-phosphate  (cytosol)
   Genes: 749516.3.2241_12.peg or 749516.3.703_12.peg

7. Pyridoxine Kinase (PYDXNK), EC 2.7.1.35
   ATP + Pyridoxine => ADP + H+ + Pyridoxine 5-phosphate  (cytosol)
   Genes: WP_002395557.1 or HMPREF9519_RS10105